Pathway: Biosynthesis of nucleotide sugars - Desulfonema limicola
KEGG pathway dli01250
Organism: Desulfonema limicola (Prokaryotes > Bacteria > Thermodesulfobacteriota > Desulfonema)
Derived from the reference map by orthology, which does not show that the pathway is active here.
Class: Pathway map

UDP-MurNAc biosynthesis, Fru-6P => UDP-MurNAc (module M00995, complete in this genome):
1) D-Fructose 6-phosphate => D-Glucosamine 6-phosphate. L-Glutamine + D-Fructose 6-phosphate <=> L-Glutamate + D-Glucosamine 6-phosphate (R00768, EC 2.6.1.16). Catalysed by glutamine---fructose-6-phosphate transaminase (isomerizing): glmS (dnl_17450).
2) D-Glucosamine 6-phosphate => alpha-D-Glucosamine 1-phosphate. alpha-D-Glucosamine 1-phosphate <=> D-Glucosamine 6-phosphate (R02060, EC 5.4.2.10). Catalysed by phosphoglucosamine mutase: glmM (dnl_27210).
3) alpha-D-Glucosamine 1-phosphate => N-Acetyl-alpha-D-glucosamine 1-phosphate. Acetyl-CoA + alpha-D-Glucosamine 1-phosphate <=> CoA + N-Acetyl-alpha-D-glucosamine 1-phosphate (R05332, EC 2.3.1.157). Catalysed by bifunctional UDP-N-acetylglucosamine pyrophosphorylase / glucosamine-1-phosphate N-acetyltransferase: dnl_27200, dnl_50050.
4) N-Acetyl-alpha-D-glucosamine 1-phosphate => UDP-N-acetyl-alpha-D-glucosamine. UTP + N-Acetyl-alpha-D-glucosamine 1-phosphate <=> Diphosphate + UDP-N-acetyl-alpha-D-glucosamine (R00416, EC 2.7.7.23). Catalysed by bifunctional UDP-N-acetylglucosamine pyrophosphorylase / glucosamine-1-phosphate N-acetyltransferase: dnl_27200, dnl_50050.
5) UDP-N-acetyl-alpha-D-glucosamine => UDP-N-acetyl-3-(1-carboxyvinyl)-D-glucosamine. Phosphoenolpyruvate + UDP-N-acetyl-alpha-D-glucosamine <=> UDP-N-acetyl-3-(1-carboxyvinyl)-D-glucosamine + Orthophosphate (R00660, EC 2.5.1.7). Catalysed by UDP-N-acetylglucosamine 1-carboxyvinyltransferase: murA (dnl_07530).
6) UDP-N-acetyl-3-(1-carboxyvinyl)-D-glucosamine => UDP-N-acetylmuramate. UDP-N-acetylmuramate + NAD+ <=> UDP-N-acetyl-3-(1-carboxyvinyl)-D-glucosamine + NADH + H+ (R03191, EC 1.3.1.98). Catalysed by UDP-N-acetylmuramate dehydrogenase: murB (dnl_44460). Alternatively: UDP-N-acetylmuramate + NADP+ <=> UDP-N-acetyl-3-(1-carboxyvinyl)-D-glucosamine + NADPH + H+ (R03192, EC 1.3.1.98). Catalysed by UDP-N-acetylmuramate dehydrogenase: murB.

GDP-D-Rha4N biosynthesis, Fru-6P => GDP-D-Rha4N (module M01006, complete in this genome):
1) D-Fructose 6-phosphate <=> D-Mannose 6-phosphate. D-Mannose 6-phosphate <=> D-Fructose 6-phosphate (R00772, EC 5.3.1.8). Catalysed by mannose-1-phosphate guanylyltransferase / mannose-6-phosphate isomerase: dnl_39260.
2) D-Mannose 6-phosphate <=> D-Mannose 1-phosphate (R01818, EC 5.4.2.8). Catalysed by phosphomannomutase / phosphoglucomutase: algC (dnl_17050).
3) D-Mannose 1-phosphate => GDP-mannose. GTP + D-Mannose 1-phosphate <=> Diphosphate + GDP-mannose (R00885, EC 2.7.7.13). Catalysed by mannose-1-phosphate guanylyltransferase / mannose-6-phosphate isomerase: dnl_39260.
4) GDP-mannose => GDP-4-dehydro-6-deoxy-D-mannose. GDP-mannose <=> GDP-4-dehydro-6-deoxy-D-mannose + H2O (R00888, EC 4.2.1.47). Catalysed by GDPmannose 4,6-dehydratase: gmd (dnl_19840).
5) GDP-4-dehydro-6-deoxy-D-mannose => GDP-4-amino-4,6-dideoxy-alpha-D-mannose. GDP-4-amino-4,6-dideoxy-alpha-D-mannose + 2-Oxoglutarate <=> GDP-4-dehydro-6-deoxy-D-mannose + L-Glutamate (R10460, EC 2.6.1.102). Catalysed by perosamine synthetase: per (dnl_17360), dnl_56590.

CMP-KDO biosynthesis, ribulose-5P => CMP-KDO (module M00063, complete in this genome):
1) D-Ribulose 5-phosphate => D-Arabinose 5-phosphate. D-Arabinose 5-phosphate <=> D-Ribulose 5-phosphate (R01530, EC 5.3.1.13). Catalysed by arabinose-5-phosphate isomerase: kdsD (dnl_12690).
2) D-Arabinose 5-phosphate => 3-Deoxy-D-manno-octulosonate 8-phosphate. 3-Deoxy-D-manno-octulosonate 8-phosphate + Orthophosphate <=> Phosphoenolpyruvate + D-Arabinose 5-phosphate + H2O (R03254, EC 2.5.1.55). Catalysed by 2-dehydro-3-deoxyphosphooctonate aldolase (KDO 8-P synthase): kdsA (dnl_08400).
3) 3-Deoxy-D-manno-octulosonate 8-phosphate => 3-Deoxy-D-manno-octulosonate. 3-Deoxy-D-manno-octulosonate 8-phosphate + H2O <=> 3-Deoxy-D-manno-octulosonate + Orthophosphate (R03350, EC 3.1.3.45). Catalysed by 3-deoxy-D-manno-octulosonate 8-phosphate phosphatase (KDO 8-P phosphatase): kdsC (dnl_08410).
4) 3-Deoxy-D-manno-octulosonate => CMP-3-deoxy-D-manno-octulosonate. CTP + 3-Deoxy-D-manno-octulosonate <=> Diphosphate + CMP-3-deoxy-D-manno-octulosonate (R03351, EC 2.7.7.38). Catalysed by 3-deoxy-manno-octulosonate cytidylyltransferase (CMP-KDO synthetase): kdsB (dnl_40710).

dTDP-L-Rha biosynthesis, Glc-1P => dTDP-L-Rha (module M00793, complete in this genome):
1) D-Glucose 1-phosphate => dTDP-glucose. dTTP + D-Glucose 1-phosphate <=> Diphosphate + dTDP-glucose (R02328, EC 2.7.7.24). Catalysed by glucose-1-phosphate thymidylyltransferase: rmlA (dnl_54550), rfbA (dnl_56630).
2) dTDP-glucose => dTDP-4-oxo-6-deoxy-D-glucose. dTDP-glucose <=> dTDP-4-oxo-6-deoxy-D-glucose + H2O (R06513, EC 4.2.1.46). Catalysed by dTDP-glucose 4,6-dehydratase: rfbB (dnl_14990).
3) dTDP-4-oxo-6-deoxy-D-glucose <=> dTDP-4-dehydro-beta-L-rhamnose (R06514, EC 5.1.3.13). Catalysed by dTDP-4-dehydrorhamnose 3,5-epimerase: rmlC (dnl_54560).
4) dTDP-4-dehydro-beta-L-rhamnose => dTDP-L-rhamnose. dTDP-L-rhamnose + NADP+ <=> dTDP-4-dehydro-beta-L-rhamnose + NADPH + H+ (R02777, EC 1.1.1.133). Catalysed by dTDP-4-dehydrorhamnose reductase: rmlD (dnl_54570).

UDP-GalNAcA biosynthesis, UDP-GlcNAc => UDP-GalNAcA (module M01036, complete in this genome):
1) UDP-N-acetyl-alpha-D-glucosamine => UDP-N-acetyl-2-amino-2-deoxy-D-glucuronate. UDP-N-acetyl-alpha-D-glucosamine + 2 NAD+ + H2O <=> UDP-N-acetyl-2-amino-2-deoxy-D-glucuronate + 2 NADH + 2 H+ (R00421, EC 1.1.1.136). Catalysed by UDP-N-acetyl-D-glucosamine/UDP-N-acetyl-D-galactosamine dehydrogenase: wecC (dnl_56750).
2) UDP-N-acetyl-2-amino-2-deoxy-D-glucuronate <=> UDP-N-acetyl-D-galactosaminuronic acid (R08706, EC 5.1.3.45). Catalysed by UDP-N-acetylglucosamine/UDP-N-acetyl-alpha-D-glucosaminouronate 4-epimerase: dnl_60190.
3) From the substrate of step 1: UDP-N-acetyl-alpha-D-glucosamine <=> UDP-N-acetyl-D-galactosamine (R00418, EC 5.1.3.7). Catalysed by UDP-N-acetylglucosamine/UDP-N-acetyl-alpha-D-glucosaminouronate 4-epimerase: dnl_60190.
4) UDP-N-acetyl-D-galactosamine => UDP-N-acetyl-D-galactosaminuronic acid. UDP-N-acetyl-D-galactosamine + 2 NAD+ + H2O <=> UDP-N-acetyl-D-galactosaminuronic acid + 2 NADH + 2 H+ (R06894, EC 1.1.1.-). Catalysed by UDP-N-acetyl-D-glucosamine/UDP-N-acetyl-D-galactosamine dehydrogenase: wecC.

UDP-GlcA/GalA biosynthesis, UDP-Glc => UDP-GlcA => UDP-GalA (module M00999, complete in this genome):
1) UDP-glucose => UDP-glucuronate. UDP-glucose + H2O + 2 NAD+ <=> UDP-glucuronate + 2 NADH + 2 H+ (R00286, EC 1.1.1.22). Catalysed by UDPglucose 6-dehydrogenase: ugd (dnl_13740).
2) UDP-glucuronate <=> UDP-D-galacturonate (R01385, EC 5.1.3.6). Catalysed by UDP-glucuronate 4-epimerase: dnl_60200.

CDP-Abe biosynthesis, Glc-1P => CDP-Abe (module M01030, partly present):
1) D-Glucose 1-phosphate => CDP-glucose. CTP + D-Glucose 1-phosphate <=> Diphosphate + CDP-glucose (R00956, EC 2.7.7.33). Catalysed by glucose-1-phosphate cytidylyltransferase: rfbF (dnl_14470).
2) CDP-glucose => CDP-4-dehydro-6-deoxy-D-glucose. CDP-glucose <=> CDP-4-dehydro-6-deoxy-D-glucose + H2O (R02426, EC 4.2.1.45). Catalysed by CDP-glucose 4,6-dehydratase: rfbG (dnl_14480).
3) CDP-4-dehydro-6-deoxy-D-glucose => CDP-4-dehydro-3,6-dideoxy-D-glucose. CDP-4-dehydro-3,6-dideoxy-D-glucose + NAD+ + H2O <=> CDP-4-dehydro-6-deoxy-D-glucose + NADH + H+ (R03391, EC 1.17.1.1). Catalysed by CDP-4-dehydro-6-deoxyglucose reductase, E1: dnl_14500. Alternatively: CDP-4-dehydro-3,6-dideoxy-D-glucose + NADP+ + H2O <=> CDP-4-dehydro-6-deoxy-D-glucose + NADPH + H+ (R03392, EC 1.17.1.1). Catalysed by CDP-4-dehydro-6-deoxyglucose reductase, E1: dnl_14500.
4) CDP-4-dehydro-3,6-dideoxy-D-glucose => CDP-abequose. Reaction R08711. No gene is listed for this step.

ADP-LDmanHep biosynthesis, sedoheptulose-7P => ADP-LDmanHep (module M00064, partly present):
1) Sedoheptulose 7-phosphate <=> D-glycero-beta-D-manno-Heptose 7-phosphate (R05645, EC 5.3.1.28). Catalysed by D-sedoheptulose 7-phosphate isomerase: gmhA (dnl_04810).
2) D-glycero-beta-D-manno-Heptose 7-phosphate => D-glycero-beta-D-manno-Heptose 1,7-bisphosphate. Reaction R05646. No gene is listed for this step.
3) D-glycero-beta-D-manno-Heptose 1,7-bisphosphate => D-glycero-beta-D-manno-Heptose 1-phosphate. D-glycero-beta-D-manno-Heptose 1,7-bisphosphate + H2O <=> D-glycero-beta-D-manno-Heptose 1-phosphate + Orthophosphate (R05647, EC 3.1.3.82). Catalysed by D-glycero-D-manno-heptose 1,7-bisphosphate phosphatase: gmhB (dnl_08760).
4) D-glycero-beta-D-manno-Heptose 1-phosphate => ADP-D-glycero-beta-D-manno-heptose. ATP + D-glycero-beta-D-manno-Heptose 1-phosphate <=> Diphosphate + ADP-D-glycero-beta-D-manno-heptose (R05644, EC 2.7.7.70). Catalysed by D-glycero-beta-D-manno-heptose 1-phosphate adenylyltransferase: dnl_26940.
5) ADP-D-glycero-beta-D-manno-heptose => ADP-L-glycero-beta-D-manno-heptose. Reaction R05176. No gene is listed for this step.

GDP-DDmanHep biosynthesis, sedoheptulose-7P => GDP-DDmanHep (module M01028, partly present):
1) Sedoheptulose 7-phosphate <=> D-glycero-alpha-D-manno-Heptose 7-phosphate (R09769, EC 5.3.1.28). Catalysed by D-sedoheptulose 7-phosphate isomerase: gmhA.
2) D-glycero-alpha-D-manno-Heptose 7-phosphate => D-glycero-alpha-D-manno-Heptose 1,7-bisphosphate. D-glycero-alpha-D-manno-Heptose 7-phosphate + ATP <=> D-glycero-alpha-D-manno-Heptose 1,7-bisphosphate + ADP (R09770, EC 2.7.1.168). Catalysed by D-glycero-alpha-D-manno-heptose-7-phosphate kinase: dnl_13350.
3) D-glycero-alpha-D-manno-Heptose 1,7-bisphosphate => D-glycero-alpha-D-manno-Heptose 1-phosphate. D-glycero-alpha-D-manno-Heptose 1,7-bisphosphate + H2O <=> D-glycero-alpha-D-manno-Heptose 1-phosphate + Orthophosphate (R09771, EC 3.1.3.83). Catalysed by D-glycero-D-manno-heptose 1,7-bisphosphate phosphatase: gmhB.
4) D-glycero-alpha-D-manno-Heptose 1-phosphate => GDP-D-glycero-alpha-D-manno-heptose. Reaction R09772. No gene is listed for this step.

UDP-ManNAc3NAcA biosynthesis, UDP-GlcNAc => UDP-ManNAc3NAcA (module M01035, partly present):
1) UDP-N-acetyl-alpha-D-glucosamine => UDP-N-acetyl-2-amino-2-deoxy-D-glucuronate. Reaction R00421 (wecC), as in step 1 of module M01036.
2) UDP-N-acetyl-2-amino-2-deoxy-D-glucuronate => UDP-2-acetamido-2-deoxy-alpha-D-ribo-hex-3-uluronate. Reaction R10140. No gene is listed for this step.
3) UDP-2-acetamido-2-deoxy-alpha-D-ribo-hex-3-uluronate => UDP-2-acetamido-3-amino-2,3-dideoxy-alpha-D-glucuronate. UDP-2-acetamido-2-deoxy-alpha-D-ribo-hex-3-uluronate + L-Glutamate <=> UDP-2-acetamido-3-amino-2,3-dideoxy-alpha-D-glucuronate + 2-Oxoglutarate (R10141, EC 2.6.1.98). Catalysed by UDP-2-acetamido-2-deoxy-ribo-hexuluronate aminotransferase: dnl_42410.
4) UDP-2-acetamido-3-amino-2,3-dideoxy-alpha-D-glucuronate => UDP-2,3-diacetamido-2,3-dideoxy-alpha-D-glucuronate. Acetyl-CoA + UDP-2-acetamido-3-amino-2,3-dideoxy-alpha-D-glucuronate <=> CoA + UDP-2,3-diacetamido-2,3-dideoxy-alpha-D-glucuronate (R10100, EC 2.3.1.201). Catalysed by UDP-2-acetamido-3-amino-2,3-dideoxy-glucuronate N-acetyltransferase: dnl_42420.
5) UDP-2,3-diacetamido-2,3-dideoxy-alpha-D-glucuronate => UDP-2,3-diacetamido-2,3-dideoxy-alpha-D-mannuronate. Reaction R09600. No gene is listed for this step.

UDP-Glc biosynthesis, Glc => UDP-Glc (module M00549, partly present):
1) alpha-D-Glucose => alpha-D-Glucose 6-phosphate. Reaction R01786 or R02189. No gene is listed for this step.
2) alpha-D-Glucose 6-phosphate => D-Glucose 1-phosphate. D-Glucose 1-phosphate <=> alpha-D-Glucose 6-phosphate (R00959, EC 5.4.2.2). Catalysed by phosphoglucomutase: pgm (dnl_39670); phosphomannomutase / phosphoglucomutase: algC.
3) D-Glucose 1-phosphate => UDP-glucose. UTP + D-Glucose 1-phosphate <=> Diphosphate + UDP-glucose (R00289, EC 2.7.7.9). Catalysed by UTP--glucose-1-phosphate uridylyltransferase: dnl_60520.

Further reactions:
- UDP-glucuronate => UDP-D-xylose. UDP-glucuronate <=> UDP-D-xylose + CO2 (R01384, EC 4.1.1.35). Catalysed by UDP-glucuronate decarboxylase: dnl_13730.
- alpha-D-Galactose 1-phosphate => UDP-alpha-D-galactose. UDP-glucose + alpha-D-Galactose 1-phosphate <=> D-Glucose 1-phosphate + UDP-alpha-D-galactose (R00955, EC 2.7.7.12). Catalysed by UDPglucose--hexose-1-phosphate uridylyltransferase: dnl_28190.
- GDP-4-dehydro-6-deoxy-D-mannose => GDP-L-fucose. GDP-L-fucose + NADP+ <=> GDP-4-dehydro-6-deoxy-D-mannose + NADPH + H+ (R05692, EC 1.1.1.271). Catalysed by GDP-L-fucose synthase: fcl (dnl_19830).
- UDP-N-acetyl-alpha-D-glucosamine <=> UDP-N-acetyl-D-mannosamine (R00420, EC 5.1.3.14). Catalysed by UDP-N-acetylglucosamine 2-epimerase (non-hydrolysing): wecB1 (dnl_14570), wecB2 (dnl_56730).
- UDP-glucose <=> UDP-alpha-D-galactose (R00291, EC 5.1.3.2). Catalysed by UDP-glucose 4-epimerase: galE (dnl_14950), dnl_40930, dnl_60190.
- alpha-D-Glucose 6-phosphate <=> D-Fructose 6-phosphate (R13199, EC 5.3.1.9). Catalysed by glucose-6-phosphate isomerase: pgi (dnl_18020).
- D-Fructose => D-Fructose 6-phosphate. ATP + D-Fructose <=> ADP + D-Fructose 6-phosphate (R00760, EC 2.7.1.4). Catalysed by fructokinase: dnl_43720.

Modules complete in this genome:
- CMP-KDO biosynthesis, ribulose-5P => CMP-KDO (M00063)
- dTDP-L-Rha biosynthesis, Glc-1P => dTDP-L-Rha (M00793)
- UDP-GlcNAc biosynthesis, prokaryotes, Fru-6P => UDP-GlcNAc (M00909)
- UDP-MurNAc biosynthesis, Fru-6P => UDP-MurNAc (M00995)
- GDP-L-Fuc biosynthesis, GDP-Man => GDP-L-Fuc (M01016)
- UDP-GalNAcA biosynthesis, UDP-GlcNAc => UDP-GalNAcA (M01036)
- UDP-GlcA/GalA biosynthesis, UDP-Glc => UDP-GlcA => UDP-GalA (M00999)
- GDP-D-Rha4N biosynthesis, Fru-6P => GDP-D-Rha4N (M01006)
- GDP-Man biosynthesis, Fru-6P => GDP-Man (M01000)
